# Cardiolipin Biosynthesis CL(a-15:0/16:0/i-19:0/i-21:0) (SMP0314860)

Organism: Mus musculus
Category: Metabolite Pathway / Metabolic

## Summary
Cardiolipin (CL) is an important component of the inner mitochondrial membrane where it constitutes about 20% of the total lipid composition. It is essential for the optimal function of numerous enzymes that are involved in mitochondrial energy metabolism (Wikipedia). Cardiolipin biosynthesis occurs mainly in the mitochondria, but there also exists an alternative synthesis route for CDP-diacylglycerol that takes place in the endoplasmic reticulum. This second route may supplement this pathway. All membrane-localized enzymes are coloured dark green in the image. First, dihydroxyacetone phosphate (or glycerone phosphate) from glycolysis is used by the cytosolic enzyme glycerol-3-phosphate dehydrogenase [NAD(+)] to synthesize sn-glycerol 3-phosphate. Second, the mitochondrial outer membrane enzyme glycerol-3-phosphate acyltransferase esterifies an acyl-group to the sn-1 position of sn-glycerol 3-phosphate to form 1-acyl-sn-glycerol 3-phosphate (lysophosphatidic acid or LPA). Third, the enzyme 1-acyl-sn-glycerol-3-phosphate acyltransferase converts LPA into phosphatidic acid (PA or 1,2-diacyl-sn-glycerol 3-phosphate) by esterifying an acyl-group to the sn-2 position of the glycerol backbone. PA is then transferred to the inner mitochondrial membrane to continue cardiolipin synthesis. Fourth, magnesium-dependent phosphatidate cytidylyltransferase catalyzes the conversion of PA into CDP-diacylglycerol. Fifth, CDP-diacylglycerol--glycerol-3-phosphate 3-phosphatidyltransferase synthesizes phosphatidylglycerophosphate (PGP). Sixth, phosphatidylglycerophosphatase and protein-tyrosine phosphatase dephosphorylates PGP to form phosphatidylglycerol (PG). Last, cardiolipin synthase catalyzes the synthesis of cardiolipin by transferring a phosphatidyl group from a second CDP-diacylglycerol to PG. It requires a divalent metal cation cofactor.

## References
PMID 3027100, PMID 3755721, PMID 3015943, PMID 1721057, PMID 16682971, PMID 16141072